12842 (SBRG/Pseudomonas_putida_GEMs), a genome-scale metabolic model of an organism or community that the file does not name: subsystems with one or two reactions
The model file names no subsystems; reactions are grouped by the subsystem or pathway that their identifiers have in BiGG, VMH, KEGG or MetaCyc, so a group may be only a fragment of its pathway.

Benzoate degradation
- CoA + 3-Oxoadipyl-CoA -> Acetyl-CoA + Succinyl-CoA in the cytosol. 3 oxoadipyl CoA thiolase (EC 2.3.1.16, 2.3.1.174), encoded by a12842_02261 or a12842_00635.

Cofactor and Prosthetic Group Biosynthesis, Thiamine Metabolism
- 4-Hydroxy-benzyl alcohol + NAD+ <-> 4-Hydroxybenzaldehyde + H+ + NADH in the cytosol. 4 hydroxy benzyl alcohol dehydrogenase, no gene assigned.

Alternate Carbon and Nitrogen source, Ectoine Metabolism
- N alpha AcetylL 2 4 diaminobutyrate + H2O -> L-2,4-Diaminobutanoate + Acetate + H+ in the cytosol. N acetyl diamonbutyric acid acylase, encoded by PP_4423.
- L-2,4-Diaminobutanoate + 2-Oxoglutarate + H+ <-> L-Aspartate 4-semialdehyde + L-Glutamate in the cytosol. DABA aminotransferase (EC 2.6.1.76), encoded by PP_4223.

Methionine and cysteine metabolism
- S-Adenosyl-L-homocysteine + H2O <-> Adenosine + L-Homocysteine in the cytosol. adenosylhomocysteinase (EC 3.3.1.1), encoded by PP_4976.
- 1,2-Dihydroxy-5-(methylthio)pent-1-en-3-one + O2 -> 2-keto-4-methylthiobutyrate + Formate + H+ in the cytosol. Acireductone dioxygenase (EC 1.13.11.54), encoded by 12633_01394.

Redox Metabolism
- Formaldehyde + H2O + NAD+ -> Formate + 2 H+ + NADH in the cytosol. aldehyde dehydrogenase formaldehyde NAD (EC 1.2.1.1), encoded by PP_3970.

beta-Alanine metabolism
- L-Carnosine + H2O -> Beta-Alanine + L-Histidine in the cytosol. Nalpha beta alanyl L histidine hydrolase IR (EC 3.4.13.3), encoded by PP_0203.
- Beta-Alanine + Pyruvate <-> L-Alanine + Malonate semialdehyde in the cytosol. B alanine pyruvate aminotransferase (EC 2.6.1.18), encoded by PP_0596.

Biomass and maintenance functions
- ATP + H2O -> ADP + H+ + Phosphate in the cytosol. ATP maintenance requirement (EC 3.6.1.15, 3.6.1.3, 3.6.1.5), no gene assigned.
- ATP + H2O -> ADP + H+ + Phosphate in the cytosol. nucleoside triphosphatase ATP (EC 3.6.1.15), encoded by PP_4903.

Biotin metabolism
- ATP + Biotin + H+ -> Biotinyl 5 AMP + Diphosphate in the cytosol. biotin acetyl CoA carboxylase ligase (EC 6.3.4.15), encoded by PP_0437.

ROS Detoxification
- 2 Hydrogen peroxide -> 2 H2O + O2 in the cytosol. catalase (EC 1.11.1.6), encoded by PP_0115 or PP_3668.
- 2 H+ + 2 Superoxide anion -> Hydrogen peroxide + O2 in the cytosol. superoxide dismutase (EC 1.15.1.1), encoded by PP_0915 or 12633_00976.

Other Amino Acid Metabolism
- Choline + NAD+ -> Betaine aldehyde + H+ + NADH in the cytosol. choline dehydrogenase (EC 1.1.99.1), encoded by 12633_02849.

Sulfite metabolism
- Hydrogen cyanide + Thiosulfate -> H+ + Sulfite + Thiocyanate in the cytosol. Cyanide sulfurtransferase (EC 2.8.1.1), encoded by PP_4907.

Folate biosynthesis
- Dihydroneopterin -> 2 Amino 4 hydroxy 6 hydroxymethyl 7 8 dihydropteridine + Glycolaldehyde in the cytosol. dihydroneopterin aldolase (EC 4.1.2.25), encoded by PP_0392.
- 2 Amino 4 hydroxy 6 hydroxymethyl 7 8 dihydropteridine + 4-Aminobenzoate -> Dihydropteroate + H2O in the cytosol. dihydropteroate synthase (EC 2.5.1.15), encoded by PP_4717 or 12633_04752.

Fatty acid synthesis
- ATP + CoA + Decanoate (n-C10:0) -> AMP + Decanoyl-CoA (n-C10:0CoA) + Diphosphate in the cytosol. fatty acid CoA ligase decanoate (EC 6.2.1.3), encoded by PP_4549 or PP_4550.
- 17 H+ + Isobutyryl-CoA + 6 Malonyl CoA + 12 NADPH -> 6 CO2 + 7 CoA + Fatty acid (iso-C16:0) + 5 H2O + 12 NADP+ in the cytosol. B-ketoacyl synthetase (Iso-C16:0) (EC 2.3.1.41), encoded by 31800_03193.

Fatty Acid Degradation
- ATP + CoA + Tetradecanoate (n-C14:0) -> AMP + Diphosphate + Tetradecanoyl-CoA (n-C14:0CoA) in the cytosol. fatty acid CoA ligase tetradecanoate (EC 6.2.1.3), encoded by PP_4549 or PP_4550.

Methane metabolism
- Formate + NAD+ -> CO2 + NADH in the cytosol. formate dehydrogenase (EC 1.2.1.2), encoded by PP_0489 and PP_0490 and PP_0491 and PP_0492.

Glycolysis
- D-Gluconate [compartment p] + Ubiquinone-8 [cytosol] <-> 2-Dehydro-D-gluconate [compartment p] + Ubiquinol-8 [cytosol]. gluconate 2 dehydrogenase periplasm, encoded by PP_3382 and PP_3383 and PP_3384.
- 6-Phospho-2-dehydro-D-gluconate + NADPH <-> 6-Phospho-D-gluconate + 2 H+ + NADP+ in the cytosol. phosphogluconate 2 dehydrogenase (EC 1.1.1.43), encoded by PP_3376.

Aromatic Compounds Degradation, Gallic acid Metabolism
- Gallic acid + O2 -> 2 H+ + 4-oxalomesaconate (keto form) in the cytosol. Gallic acid dioxygenase, encoded by glllA.
- H2O + 4-Carboxy-2-hydroxyhexa-2,4-dienedioate -> 4-oxalcitromalate in the cytosol. 4 oxalmesaconate hydratase (EC 4.2.1.80), encoded by gllB or 12633_02713.

Glycogen and sucrose metabolism
- 4 ADPglucose -> 4 ADP + Glycogen 4 units linear glucan + 4 H+ in the cytosol. glycogen synthase ADPGlc 4 units (EC 2.4.1.21), encoded by PP_4050.

Glycerolipid metabolism
- D-Glyceraldehyde + H2O + NAD+ <-> (R)-Glycerate + 2 H+ + NADH in the cytosol. D Glyceraldehyde dehydrogenase (EC 1.2.1.3), encoded by PP_0545 or PP_2694.

Glycine, serine, alanine, and threonine metabolism
- H+ + Hydroxypyruvate + NADH <-> (R)-Glycerate + NAD+ in the cytosol. glycerate dehydrogenase (EC 1.1.1.29), encoded by PP_0762.
- L-Threonine <-> Acetaldehyde + Glycine in the cytosol. Threonine Aldolase (EC 4.1.2.5), encoded by PP_0321.

Glutathione metabolism
- 2 Reduced glutathione + Hydrogen peroxide -> Oxidized glutathione + 2 H2O in the cytosol. glutathione peridoxase (EC 1.11.1.9), encoded by PP_1874 or PP_1686 or PP_0777.
- 5-Oxoproline + ATP + 2 H2O -> ADP + L-Glutamate + H+ + Phosphate in the cytosol. 5 Oxoproline amidohydrolase ATP hydrolysing ir (EC 3.5.2.9), encoded by oplA and oplB.

Terpenoid backbone biosynthesis
- Hydroxymethylglutaryl CoA -> Acetoacetate + Acetyl-CoA in the cytosol. hydroxymethylglutaryl CoA lyase (EC 4.1.3.4), encoded by PP_3540.

Heme Degradation
- 5 H+ + 3 NADPH + 3 O2 + Protoheme -> Biliverdin cytosol + Carbon monoxide + Fe2+ + 3 H2O + 3 NADP+ in the cytosol. Heme oxygenase 1 (EC 1.14.99.3), encoded by hemO.

Aromatic Compounds Degradation, Nicotinic acid pathway
- Maleate <-> Fumarate in the cytosol. Maleate cis trans isomerase (EC 5.2.1.1), encoded by nicE.
- 2,5-Dihydroxypyridine + O2 -> H+ + N-Formyl maleamic acid in the cytosol. 2 5 dihydroxypyridine dioxygenase (EC 1.13.11.9), encoded by nicX.

Nucleotide Metabolism
- 5-Methylcytosine + H2O + H+ -> Ammonium + Thymine in the cytosol. 5 Methylcytosine aminohydrolase (EC 3.5.2.3), encoded by codA.
- ATP + Ammonium + UTP -> ADP + CTP + 2 H+ + Phosphate in the cytosol. CTP synthase  NH3 (EC 6.3.4.2), encoded by PP_1610 or 12633_01180.

Inositol Metabolism
- CoA + Malonate semialdehyde + NAD+ -> Acetyl-CoA + CO2 + NADH in the cytosol. methylmalonate semialdehyde dehydrogenase malonic semialdehyde (EC 1.2.1.27), encoded by PP_0597.

Cofactor biosynthesis: Vitamin B12
- H+ + Precorrin 8 -> Hydrogenobyrinate in the cytosol. precorrin 8X methylmutase (EC 5.4.1.2), encoded by PP_4828.
- S-Adenosyl-L-methionine + H2O + Precorrin 5 -> Acetate + S-Adenosyl-L-homocysteine + H+ + Precorrin 6A in the cytosol. Precorrin 5 Precorrin 6X (EC 2.1.1.152), encoded by PP_3763.

Gluconeogenesis
- H+ + Lipoamide + Pyruvate -> S-Acetyldihydrolipoamide + CO2 in the cytosol. pyruvate dehydrogenase lipoamide (EC 1.2.4.1), encoded by 12633_00373.
- S-Acetyldihydrolipoamide + CoA <-> Acetyl-CoA + Dihydrolipoamide in the cytosol. pyruvate dehydrogenase dihydrolipoamide reversible (EC 2.3.1.12), encoded by aceF.

Aromatic Compounds Degradation, Homogentisate pathway
- O2 + L-Phenylalanine + Tetrahydromonapterin -> Dihydromonapterin + H2O + L-Tyrosine in the cytosol. L Phenylalanine tetrahydrobiopterinoxygen oxidoreductase Tetrahydromonapterin (EC 1.14.16.1), encoded by phhA and phhB.

Respiration
- ATP + Diphosphate <-> ADP + Inorganic triphosphate in the cytosol. polyphosphate kinase (EC 2.7.4.1), encoded by PP_5217.
- ATP + Phosphate <-> ADP + Diphosphate in the cytosol. polyphosphate kinase (EC 2.7.4.1), encoded by PP_5217.

Inorganic polyphosphates metabolism
- 47 GDP + Polyphosphate 50 -> 47 GTP + Inorganic triphosphate in the cytosol. polyphosphate utilization GDP dependent (EC 2.7.4.1), encoded by PP_5217.
- 47 ATP + Inorganic triphosphate <-> 47 ADP + Polyphosphate 50 in the cytosol. polyphosphate kinase PolyP synthesis (EC 2.7.4.1), encoded by PP_5217.

Nucleotides
- ATP + H+ + Sulfate -> Adenosine 5'-phosphosulfate + Diphosphate in the cytosol. sulfate adenylyltransferase (EC 2.7.7.4), encoded by PP_1303 and PP_1304.

UREA CYCLE
- H2O + 2 H+ + Urea -> CO2 + 2 Ammonium in the cytosol. urease (EC 3.5.1.5), encoded by PP_2843 and PP_2844 and PP_2845 and PP_2842 and PP_2846 and PP_2848 and PP_2849 and PP_2847.

Glutamate metabolism;Nitrogen metabolism
- ATP + L-Glutamate + Ammonium -> ADP + L-Glutamine + H+ + Phosphate in the cytosol. Glutamate---ammonia ligase, (EC 6.3.1.2), encoded by PP_5046.

Cofactor and Prosthetic Group Biosynthesis, Pantothenate and CoA Biosynthesis
- ATP + H+ + Pantetheine 4'-phosphate -> Dephospho-CoA + Diphosphate in the cytosol. pantetheine-4-phosphate adenylyltransferase (EC 2.7.7.3), encoded by PP_5123.

Fructose and mannose metabolism
- GTP + H+ + D-Mannose 1-phosphate -> GDP-D-mannose + Diphosphate in the cytosol. Mannose 1 phosphate guanylyltransferase (EC 2.7.7.13), encoded by PP_1277.
- NAD+ + D-Sorbitol -> D-Fructose + H+ + NADH in the cytosol. D sorbitol dehydrogenase  D fructose producing (EC 1.1.1.14, 1.1.1.15), encoded by gutB.

Purine metabolism (De novo)
- ATP + Glycine + 5-Phospho-beta-D-ribosylamine -> ADP + N1-(5-Phospho-D-ribosyl)glycinamide + H+ + Phosphate in the cytosol. Phosphoribosylamine---glycine ligase (EC 6.3.4.13), encoded by PP_4823.

Glutamate metabolism;Glutathione metabolism
- ATP + L-Cysteine + L-Glutamate -> ADP + Gamma-L-Glutamyl-L-cysteine + H+ + Phosphate in the cytosol. Glutamate---cysteine ligase (EC 6.3.2.2), encoded by PP_0243 or PP_3253.

Cysteine metabolism;Sulfur metabolism
- Acetyl-CoA + L-Serine -> O-Acetyl-L-serine + CoA in the cytosol. Serine O-acetyltransferase (EC 2.3.1.30), encoded by PP_0228.

4 hydroxyphenylacetate catabolism
- 5-Carboxymethyl-2-hydroxymuconate -> 5-Carboxy-2-oxohept-3-enedioate in the cytosol. 5 carboxymethyl 2 hydroxymuconate delta isomerase (EC 5.3.3.10), encoded by 31800_03747.
- 4-Hydroxyphenylacetate + H+ + NADH + O2 -> 3-4-Dihydroxyphenylacetate + H2O + NAD+ in the cytosol. 4 hydroxyphenylacetate 3 monooxygenase nadh (EC 1.14.14.9), encoded by 12633_03061.

Alkaloid biosynthesis II
- Cocaine + H2O -> Benzoate + Ecgonine methyl ester + H+ in the endoplasmic reticulum. Carboxylesterase (cocaine) (er) (EC 3.1.1.84), encoded by 31800_04892.

Amino acid metabolism: Lysine biosynthesis
- L-Aspartate 4-semialdehyde + Pyruvate -> (2S,4S)-4-Hydroxy-2,3,4,5-tetrahydrodipicolinate + H2O + H+ in the cytosol. 4-hydroxy-tetrahydrodipicolinate synthase, encoded by 12633_04166.

CoA Catabolism
- H2O + Pantetheine 4'-phosphate -> Phosphate + Pantetheine in the cytosol. Phosphatase (pan4p) (EC 3.1.3.-), encoded by 31800_02513.

VITAMIN A METABOLISM
- NADP+ + 9-cis-retinol -> H+ + NADPH + Cis-9-retinal in the cytosol. Retinol dehydrogenase (9-cis,NADPH) (EC 1.1.1.-), encoded by 31800_01094.

Hyaluronan metabolism
- Hyaluronan biosynthesis, precursor 1 [extracellular space] + UDP-N-acetyl-D-glucosamine [cytosol] + UDP-D-glucuronate [cytosol] -> 2 H+ [cytosol] + Hyaluronan [extracellular space] + 2 UDP [cytosol]. Hyaluronan synthase, encoded by 31800_03073.

Cell Wall/Membrane/Envelope Metabolism
- H2O [cytosol] + Peptidoglycan monomer: ditrans,octacis-undecaprenyldiphospho-N-acetyl-(N-acetylglucosaminyl)muramoyl-L-alanyl-gamma-D-isoglutaminyl-L-lysyl-(glycyl)5-D-alanyl-D-alanine [compartment w] -> L-Ala-gamma-D-Glu-L-lys-D-Ala (Extracellular) [extracellular space] + N-Acetyl-D-glucosamine(anhydrous)N-Acetylmuramic acid [compartment w]. N-acetylmuramoyl-L-alanine amidase, encoded by 12633_04963.
- D-Alanyl-D-alanine + ATP + UDP-N-acetyl-alpha-D-muramoyl-L-alanyl-gamma-D-glutamyl-L-lysine -> ADP + H+ + Phosphate + UDP-N-acetyl-alpha-D-muramoyl-L-alanyl-gamma-D-glutamyl-L-lysyl-D-alanyl-D-alanine in the cytosol. UDP-N-acetylmuramoyl-tripeptide--D-alanyl-D-alanine ligase, encoded by 12633_04530.

Arginine and proline metabolism;Urea cycle and metabolism of amino groups
- Carbamoyl phosphate + Ornithine -> L-Citrulline + H+ + Phosphate in the cytosol. Ornithine carbamoyltransferase (EC 2.1.3.3), encoded by 12633_04348.

Cellulose Metabolism
- Cellulose (n=4 repeating units) + H2O -> 2 Cellobiose in the cytosol. Celluase, encoded by 12633_02139.

Other function
- Choline + FAD -> Betaine aldehyde + FADH2 in the cytosol. Choline dehydrogenase  FAD dependent (EC 1.1.99.1), encoded by 12633_05182.

Nucleotide sugar metabolism
- D-Glucose 1-phosphate + H+ + UTP -> Diphosphate + UDPglucose in the chloroplast. UTP:alpha-D-glucose-1-phosphate uridylyltransferase, encoded by 12633_03496.

Carbohydrate Metabolism
- 2 H+ + NADH + O2 + Salicylate -> Catechol + CO2 + H2O + NAD+ in the cytosol. Salicylate NADH oxygen oxidoreductase 1-hydroxylating, encoded by 12633_03047.
- D-Glucose -> Beta-D-Glucose in the cytosol. Alpha-D-Glucose 1-epimerase, encoded by 12633_01041.

Energy Production and Conversion
- Glyceraldehyde 3-phosphate + NAD+ + Phosphate -> 3-Phospho-D-glyceroyl phosphate + NADH + H+ in the cytosol. Glyceraldehyde-3-phosphate dehydrogenase, encoded by 12633_02502.

GlycolysisGluconeogenesis
- ATP + D-Glucose -> ADP + Beta D glucose 6 phosphate + H+ in the cytosol. Glucokinase (EC 2.7.1.2), encoded by 12633_01033.

Energy Metabolism
- H+ + NADH -> Hydrogen + NAD+ in the cytosol. NAD-linked hydrogenase (EC 1.12.1.2, 1.12.1.5), encoded by 12633_01722.

Cofactor biosynthesis: Riboflavin biosynthesis
- FMN + H+ + NADPH -> Reduced FMN + NADP+ in the cytosol. FMN reductase NADPH dependent, encoded by 12633_03296.

Pantothenate and CoA biosynthesis
- Beta-Alanine + ATP + (R)-Pantoate -> AMP + H+ + (R)-Pantothenate + Diphosphate in the cytosol. Pantoate---beta-alanine ligase (EC 6.3.2.1), encoded by 12633_04731.

Amino acid metabolism: Phenylalanine, Tyrosine, Tryptophan biosynthesis
- O2 + L-Phenylalanine + Tetrahydrobiopterin -> 4a-Hydroxytetrahydrobiopterin + L-Tyrosine in the cytosol. Phenylalanine hydroxylase, encoded by 12633_04032.

Riboflavin metabolism
- 2 6,7-Dimethyl-8-(1-D-ribityl)lumazine + H+ -> 4-(1-D-Ribitylamino)-5-aminouracil + Riboflavin in the chloroplast. Riboflavin synthase (EC 2.5.1.9), encoded by 12633_02454 or 12633_00561.

Formaldehyde Metabolism
- 2 Formaldehyde + H2O <-> Formate + H+ + Methanol in the cytosol. formaldehyde dismutase (EC 1.2.99.4), encoded by fdhA.

Alternate Carbon, Butanediol Metabolism
- R Acetoin + CoA + NAD+ -> Acetaldehyde + Acetyl-CoA + H+ + NADH in the cytosol. acetoin dehydrogenase, encoded by acoA and acoB and acoC and PP_0556.